Pathway: Starch and sucrose metabolism - Rhodococcus sp. PAMC28705
KEGG pathway rhpm00500
Organism: Rhodococcus sp. PAMC28705 (Prokaryotes > Bacteria > Actinomycetota > Rhodococcus)
The steps and any description are KEGG's general ones. This genome's genes are matched to them by orthology.
Only part of this genome's gene assignments is listed here.
Class: Metabolism > Carbohydrate metabolism

[Reactions]
D-Glucose 1-phosphate => ADP-glucose. ATP + D-Glucose 1-phosphate <=> Diphosphate + ADP-glucose (R00948, EC 2.7.7.27). Catalysed by glucose-1-phosphate adenylyltransferase: glgC (E5769_20540).
Starch => Maltodextrin. Starch + n H2O <=> (n+1) Maltodextrin (R11261, EC 3.2.1.68). Catalysed by isoamylase: glgX (E5769_15660).
D-Glucose 6-phosphate <=> D-Fructose 6-phosphate (R00771, EC 5.3.1.9). Catalysed by glucose-6-phosphate isomerase: E5769_08650.
D-Glucose 1-phosphate + ADP-glucose => alpha-Maltose 1-phosphate. ADP-glucose + D-Glucose 1-phosphate <=> ADP + alpha-Maltose 1-phosphate (R11530, EC 2.4.1.342). Catalysed by alpha-maltose-1-phosphate synthase: glgA (E5769_20545).

[Modules complete in this genome]
Glycogen biosynthesis, glucose-1P => glycogen/starch (M00854)
